One subsystem of Path2Models BMID000000141500, a genome-scale metabolic model of Enterobacter cloacae (strain SCF1): 1 reaction.
The model assigns no subsystems; reactions are grouped by the KEGG pathway of their KEGG reaction, so a group may be only a fragment of its pathway. Arrows are two-way because the pipeline did not curate directions.

1. Protocatechuate:oxygen 3,4-oxidoreductase (decyclizing), EC 1.13.11.3
   2 H(+) + 3-carboxy-cis,cis-muconate(3-) ⇌ 3,4-dihydroxybenzoate + dioxygen  (intracellular)

Subsystem: Polycyclic aromatic hydrocarbon degradation